fatty acid elongation -- saturated in an organism or community that the file does not name
Subsystem of bin_017 (David-Lee86/min-com-choc), a genome-scale metabolic model of an organism or community that the file does not name. It holds 5 reactions and 5 genes.

- a 3-oxoacyl-[acp] + NADPH + H+ → a (3R)-3-hydroxyacyl-[acyl-carrier protein] + NADP+ in the cytosol. (3R)-3-Hydroxyacyl-[acyl-carrier-protein]:NADP+ oxidoreductase, encoded by (bin_017_contig2_308434_309165_-) or (bin_017_contig6_117813_118553_-).
- a (3R)-3-hydroxyacyl-[acyl-carrier protein] → a trans-2-enoyl-[acyl-carrier protein] + H2O in the cytosol. (3R)-3-hydroxyacyl-[acyl-carrier protein] hydro-lyase (trans-2-enoyl-[acyl-carrier protein]-forming), encoded by bin_017_contig6_347216_347725_-.
- a trans-2-enoyl-[acyl-carrier protein] + NADH + H+ → a 2,3,4-saturated fatty acyl-[acp] + NAD+ in the cytosol. 2,3,4-saturated-fatty-acid-[acp] reductase, encoded by bin_017_contig6_175933_176784_-.
- a 2,3,4-saturated fatty acyl-[acp] + a malonyl-[acp] + H+ → a 3-oxoacyl-[acp] + CO2 + a soluble [acyl-carrier protein] in the cytosol. 3-oxoacyl-[acyl-carrier protein] synthase, encoded by bin_017_contig6_115930_117216_-.
- NADPH + a trans-2-enoyl-[acyl-carrier protein] + H+ → a 2,3,4-saturated fatty acyl-[acp] + NADP+ in the cytosol. 2,3,4-saturated fatty acyl-[acp] dehydrogenase, encoded by bin_017_contig6_175933_176784_-.

Genes: bin_017_contig2_308434_309165_-, bin_017_contig6_117813_118553_-, bin_017_contig6_115930_117216_-, bin_017_contig6_175933_176784_-, bin_017_contig6_347216_347725_-